The Consensus Genome-Scale Metabolic Model of Yeast (tkn-tub/bioelectrodynamics): Transport [c, mm]
Organism: Saccharomyces cerevisiae S288C
15 reactions and 1 gene.

1. H2O transport, cytoplasm-mitochondrial membrane
   H2O [cytoplasm] <-> H2O [mitochondrial membrane]

2. carbon dioxide transport, cytoplasm-mitochondrial membrane
   CO2 [cytoplasm] <-> CO2 [mitochondrial membrane]

3. palmitoleoyl-CoA transport, cytoplasm-mitochondrial membrane
   palmitoleoyl-CoA(4-) [cytoplasm] <-> palmitoleoyl-CoA(4-) [mitochondrial membrane]

4. oleoyl-CoA transport, cytoplasm-mitochondrial membrane
   oleoyl-CoA [cytoplasm] <-> oleoyl-CoA [mitochondrial membrane]

5. diglyceride (1-16:0, 2-16:1) transport, mitochondrial membrane-cytoplasm
   diglyceride (1-16:0, 2-16:1) [mitochondrial membrane] <-> diglyceride (1-16:0, 2-16:1) [cytoplasm]

6. diglyceride (1-16:1, 2-16:1) transport, mitochondrial membrane-cytoplasm
   diglyceride (1-16:1, 2-16:1) [mitochondrial membrane] <-> diglyceride (1-16:1, 2-16:1) [cytoplasm]

7. diglyceride (1-18:0, 2-16:1) transport, mitochondrial membrane-cytoplasm
   diglyceride (1-18:0, 2-16:1) [mitochondrial membrane] <-> diglyceride (1-18:0, 2-16:1) [cytoplasm]

8. diglyceride (1-18:1, 2-16:1) transport, mitochondrial membrane-cytoplasm
   diglyceride (1-18:1, 2-16:1) [mitochondrial membrane] <-> diglyceride (1-18:1, 2-16:1) [cytoplasm]

9. diglyceride (1-16:0, 2-18:1) transport, mitochondrial membrane-cytoplasm
   diglyceride (1-16:0, 2-18:1) [mitochondrial membrane] <-> diglyceride (1-16:0, 2-18:1) [cytoplasm]

10. diglyceride (1-16:1, 2-18:1) transport, mitochondrial membrane-cytoplasm
   diglyceride (1-16:1, 2-18:1) [mitochondrial membrane] <-> diglyceride (1-16:1, 2-18:1) [cytoplasm]

11. palmitate transport, mitochondrial membrane-cytoplasm
   palmitate [mitochondrial membrane] <-> palmitate [cytoplasm]

12. stearate transport, mitochondrial membrane-cytoplasm
   stearate [mitochondrial membrane] <-> stearate [cytoplasm]

13. coenzyme A transport, mitochondrial membrane-cytoplasm
   CoA [mitochondrial membrane] <-> CoA [cytoplasm]
   Genes: LEU5

14. phosphatidylglycerol transport
   phosphatidylglycerol backbone [mitochondrial membrane] -> phosphatidylglycerol backbone [cytoplasm]
   Note: pseudo-reaction part of the SLIMEr formalism (PR #112); units in mg/gDWh

15. cardiolipin transport
   cardiolipin backbone [mitochondrial membrane] -> cardiolipin backbone [cytoplasm]
   Note: pseudo-reaction part of the SLIMEr formalism (PR #112); units in mg/gDWh